One subsystem of Path2Models BMID000000141905, a genome-scale metabolic model of Halorhodospira halophila (strain DSM 244 / SL1): 1 reaction and 4 genes.
The model assigns no subsystems; reactions are grouped by the KEGG pathway of their KEGG reaction, so a group may be only a fragment of its pathway. Arrows are two-way because the pipeline did not curate directions.

- H(+) + malonyl-CoA(5-) + ADP + phosphate <=> acetyl-CoA(4-) + ATP + bicarbonate in the intracellular. Acetyl-CoA:carbon-dioxide ligase (ADP-forming) (EC 6.4.1.2), encoded by Hhal_1443 or Hhal_1802 or Hhal_2335 or Hhal_2336.

Subsystem: Aflatoxin biosynthesis